A KEGG organism pathway
Organism: Candidatus Moranella endobia PCVAL (Prokaryotes > Bacteria > Enterobacteria > Moranella)
Genes are placed on KEGG's reference pathway by orthology. The organism may not use every step.
Only part of this genome's gene assignments is listed here.

## Reactions
Itaconate <=> Itaconyl-CoA. ATP + Itaconate + CoA <=> ADP + Orthophosphate + Itaconyl-CoA (R02404, EC 6.2.1.5). Catalysed by succinyl-CoA synthetase alpha subunit: sucD (MPC_398); succinyl-CoA synthetase beta subunit: sucC (MPC_397).

Name of this pathway: C5-Branched dibasic acid metabolism - Candidatus Moranella endobia PCVAL
KEGG pathway meo00660
Class: Metabolism > Carbohydrate metabolism
